One subsystem of AGORA2 Escherichia coli KTE143, a genome-scale metabolic model of Escherichia coli KTE143, version 2.01: 17 reactions and 11 genes.

- L-alanine + proton + Pimeloyl-CoA <-> 8-Amino-7-oxononanoate + Carbon dioxide + Coenzyme A in the cytosol. 8-amino-7-oxononanoate synthase (EC 2.3.1.47), no gene assigned.
- 8-Amino-7-oxononanoate + S-Adenosyl-L-methionine <-> S-Adenosyl-4-methylthio-2-oxobutanoate + 7,8-Diaminononanoate in the cytosol. adenosylmethionine-8-amino-7-oxononanoate transaminase (EC 2.6.1.62), encoded by 1182723.3.980.peg.
- ATP + Carbon dioxide + 7,8-Diaminononanoate -> ADP + Dethiobiotin + 3 proton + hydrogenphosphate in the cytosol. dethiobiotin synthase (EC 6.3.3.3), encoded by 1182723.3.1944.peg or 1182723.3.984.peg.
- S-Adenosyl-L-methionine + Dethiobiotin + Sulfur -> Biotin + 5-Deoxyadenosine + proton + L-methionine in the cytosol. Biotin synthase (EC 2.8.1.6), encoded by 1182723.3.981.peg.
- Biotin amide + Water <-> Biotin + Ammonium in the cytosol. Biotin-amide amidohydrolase, encoded by A1YW_RS01875 or WP_001572166.1.
- Holocarboxylase (biotin covalent bound to Lys residue of apoC) + ATP + Bicarbonate -> ADP + Carboxybiotin-carboxyl-carrier protein + proton + hydrogenphosphate in the cytosol. biotin-carboxyl-carrier-protein:carbon-dioxide ligase (ADP-forming), encoded by (A1YW_RS01780 and A1YW_RS05610 and unknown gene and A1YW_RS05615) or WP_000815528.1.
- Biocytin + Water -> Biotin + L-lysine in the cytosol. Biotinidase (Biotin) (EC 3.5.1.12), encoded by A1YW_RS01875 or WP_001572166.1.
- S-Adenosyl-L-methionine + Malonyl-CoA -> S-Adenosyl-L-homocysteine + Malonyl-CoA methyl ester in the cytosol. Malonyl-CoA methyltransferase BioC (EC 2.1.1.197), no gene assigned.
- proton + Malonyl-[acyl-carrier protein] + Malonyl-CoA methyl ester -> 3-ketoglutaryl-ACP methyl ester + Carbon dioxide + Coenzyme A in the cytosol. Malonyl-CoA condensation catalyzed by FabH, no gene assigned.
- 3-ketoglutaryl-ACP methyl ester + proton + Nicotinamide adenine dinucleotide phosphate - reduced -> 3-hydroxyglutaryl-ACP methyl ester + Nicotinamide adenine dinucleotide phosphate in the cytosol. 3-ketoacyl-ACP-reductase (FabG), no gene assigned.
- 3-hydroxyglutaryl-ACP methyl ester -> Enoylglutaryl-ACP methyl ester + Water in the cytosol. 3-hydroxyacyl-ACP-dehydratase (FabZ), no gene assigned.
- Enoylglutaryl-ACP methyl ester + proton + Nicotinamide adenine dinucleotide phosphate - reduced -> Glutaryl-ACP methyl ester + Nicotinamide adenine dinucleotide phosphate in the cytosol. Enoyl-ACP-reductase (FabI), no gene assigned.
- Glutaryl-ACP methyl ester + proton + Malonyl-[acyl-carrier protein] -> 3-ketopimeloyl-ACP methyl ester + acyl carrier protein + Carbon dioxide in the cytosol. Glutaryl-ACP condensation catalyzed by FabB or FabF, no gene assigned.
- 3-ketopimeloyl-ACP methyl ester + proton + Nicotinamide adenine dinucleotide phosphate - reduced -> 3-hydroxypimeloyl-ACP methyl ester + Nicotinamide adenine dinucleotide phosphate in the cytosol. 3-ketoacyl-ACP-reductase (FabG), no gene assigned.
- 3-hydroxypimeloyl-ACP methyl ester -> Enoylpimeloyl-ACP methyl ester + Water in the cytosol. 3-hydroxyacyl-ACP-dehydratase (FabZ), no gene assigned.
- Enoylpimeloyl-ACP methyl ester + proton + Nicotinamide adenine dinucleotide phosphate - reduced -> Nicotinamide adenine dinucleotide phosphate + Pimeloyl-ACP methyl ester in the cytosol. Enoyl-ACP-reductase (FabI), no gene assigned.
- Water + Pimeloyl-ACP methyl ester -> proton + methanol + Pimeloyl-ACP in the cytosol. Cleavage of ester from pimeloyl-ACP methyl ester (BioH) (EC 3.1.1.85), encoded by 1182723.3.3974_4.peg.

Genes: 1182723.3.980.peg, A1YW_RS01875, WP_001572166.1, A1YW_RS01780, A1YW_RS05610, A1YW_RS05615, WP_000815528.1, 1182723.3.981.peg, 1182723.3.1944.peg, 1182723.3.984.peg, 1182723.3.3974_4.peg

Subsystem: Biotin metabolism